Cardiolipin Biosynthesis CL(i-13:0/i-21:0/18:2(9Z,11Z)/a-25:0) (SMP0059842, PW060786)

Organism: Homo sapiens
Category: Disease

Summary
Cardiolipin (CL) is an important component of the inner mitochondrial membrane where it constitutes about 20% of the total lipid composition. It is essential for the optimal function of numerous enzymes that are involved in mitochondrial energy metabolism. (Wikipedia) Cardiolipin biosynthesis occurs mainly in the mitochondria, but there also exists an alternative synthesis route for CDP-diacylglycerol that takes place in the endoplasmic reticulum. This second route may supplement this pathway. All membrane-localized enzymes are coloured dark green in the image. First, dihydroxyacetone phosphate (or glycerone phosphate) from glycolysis is used by the cytosolic enzyme glycerol-3-phosphate dehydrogenase [NAD(+)] to synthesize sn-glycerol 3-phosphate. Second, the mitochondrial outer membrane enzyme glycerol-3-phosphate acyltransferase esterifies an acyl-group to the sn-1 position of sn-glycerol 3-phosphate to form 1-acyl-sn-glycerol 3-phosphate (lysophosphatidic acid or LPA). Third, the enzyme 1-acyl-sn-glycerol-3-phosphate acyltransferase converts LPA into phosphatidic acid (PA or 1,2-diacyl-sn-glycerol 3-phosphate) by esterifying an acyl-group to the sn-2 position of the glycerol backbone. PA is then transferred to the inner mitochondrial membrane to continue cardiolipin synthesis. Fourth, magnesium-dependent phosphatidate cytidylyltransferase catalyzes the conversion of PA into CDP-diacylglycerol. Fifth, CDP-diacylglycerol--glycerol-3-phosphate 3-phosphatidyltransferase synthesizes phosphatidylglycerophosphate (PGP). Sixth, phosphatidylglycerophosphatase and protein-tyrosine phosphatase dephosphorylates PGP to form phosphatidylglycerol (PG). Last, cardiolipin synthase catalyzes the synthesis of cardiolipin by transferring a phosphatidyl group from a second CDP-diacylglycerol to PG. It requires a divalent metal cation cofactor. Newly synthesized cardiolipins undergo remodeling, a process carried out by the enzyme tafazzin. A mutated tafazzin gene disrupts this post-synthetic remodeling and causes Barth syndrome (BTHS), an X-linked human disease (PMID: 16973164). BTHS patients seem to lack acyl specificity and consequently, many potential cardiolipin species can exist (PMID: 16226238).

Reactions and transport
1. NADH + Dihydroxyacetone phosphate + Hydrogen Ion => NAD + Glycerol 3-phosphate; catalyst: Glycerol-3-phosphate dehydrogenase [NAD(+)], cytoplasmic (GPD1)
2. Isotridecanoyl-CoA + Glycerol 3-phosphate => Coenzyme A + LPA(i-13:0/0:0); catalyst: Glycerol-3-phosphate acyltransferase 1, mitochondrial (GPAM)
3. LPA(i-13:0/0:0) + Isoheneicosanoyl-CoA => Coenzyme A + PA(i-13:0/i-21:0); catalyst: 1-acyl-sn-glycerol-3-phosphate acyltransferase epsilon (AGPAT5)
4. Cytidine triphosphate + PA(i-13:0/i-21:0) => CDP-DG(i-13:0/i-21:0) + Pyrophosphate; catalyst: Phosphatidate cytidylyltransferase 2 (CDS2); EC 2.7.7.41
5. CDP-DG(i-13:0/i-21:0) + Glycerol 3-phosphate => Cytidine monophosphate + PGP(i-13:0/i-21:0); catalyst: CDP-diacylglycerol--glycerol-3-phosphate 3-phosphatidyltransferase, mitochondrial (PGS1); EC 2.7.8.5
6. PGP(i-13:0/i-21:0) + Water => PG(i-13:0/i-21:0) + Phosphate; catalyst: Phosphatidylglycerophosphatase and protein-tyrosine phosphatase 1 (PTPMT1)
7. CDP-DG(18:2(9Z,11Z)/a-25:0) + PG(i-13:0/i-21:0) => Cytidine monophosphate + CL(i-13:0/i-21:0/18:2(9Z,11Z)/a-25:0); catalyst: Cardiolipin synthase (CRLS1)

Linked pathways
Glycolysis via Dihydroxyacetone phosphate

Proteins
Phosphatidate cytidylyltransferase 2 (CDS2, O95674); Cardiolipin synthase (CRLS1, Q9UJA2); CDP-diacylglycerol--glycerol-3-phosphate 3-phosphatidyltransferase, mitochondrial (PGS1, Q32NB8); Glycerol-3-phosphate acyltransferase 1, mitochondrial (GPAM, Q9HCL2); Glycerol-3-phosphate dehydrogenase [NAD(+)], cytoplasmic (GPD1, P21695); Phosphatidylglycerophosphatase and protein-tyrosine phosphatase 1 (PTPMT1, Q8WUK0); 1-acyl-sn-glycerol-3-phosphate acyltransferase epsilon (AGPAT5, Q9NUQ2)

Metabolites
CDP-DG(18:2(9Z,11Z)/a-25:0); CDP-DG(i-13:0/i-21:0); CL(i-13:0/i-21:0/18:2(9Z,11Z)/a-25:0); Coenzyme A; Cytidine monophosphate; Cytidine triphosphate; Dihydroxyacetone phosphate; Glycerol 3-phosphate; Hydrogen Ion; Isoheneicosanoyl-CoA; Isotridecanoyl-CoA; LPA(i-13:0/0:0); NAD; NADH; PA(i-13:0/i-21:0); PG(i-13:0/i-21:0); PGP(i-13:0/i-21:0); Phosphate; Pyrophosphate; Water

References
PMID 16678169, PMID 21173190, PMID 22409430, PMID 18238778, PMID 16460752, PMID 24549054, PMID 7772607, PMID 14702039, PMID 17974005